A KEGG organism pathway
Organism: Pteropus vampyrus (Indian flying fox) (Eukaryotes > Animals > Mammals > Chiroptera) (part 1 of 2)
Derived from the reference map by orthology, which does not show that the pathway is active here.

## Interactions and regulation (reference wiring, genes placed by orthology)
Key: -> activation, -| inhibition, => induced expression, =| repressed expression, --- binding, -+- dissociation, ..> indirect effect, -/- lost interaction, ... state change.
Testosterone -> AR
Dihydrotestosterone -> AR
the complex of AR + HSP90AB1/HSP90AA1/HSP90B1 -> AR
Progesterone/Flutamide/Estradiol-17beta -> AR
Cholesterol --- SHH
SHH -| PTCH1
PTCH1 -| SMO
SMO -> SUFU
SUFU -/- GLI1/GLI2/GLI3
GLI1/GLI2/GLI3 => BMP2/BMP4; GLI1; WNT1 group (WNT1, WNT2B, WNT2, WNT3, WNT3A, WNT4, WNT5A, WNT5B, WNT6, WNT7B, WNT7A, WNT8A, WNT8B, WNT9B, WNT9A, WNT10A, WNT10B, WNT11, WNT16); 120613331 [HHIP]; PTCH1/PTCH2
JAG1/JAG2 -> NOTCH1 group (NOTCH1, NOTCH3, NOTCH4, 120585122 [NOTCH2])
NOTCH1 group => ERBB2; HES1/HES5; HEY2/HEYL/120585532 [HEY]; FLT4
DLL4/DLL3/DLL1 -> NOTCH1 group
Fumarate -| EGLN1/EGLN2/EGLN3
EGLN1/EGLN2/EGLN3 -/- HIF1A/EPAS1
HIF1A/EPAS1 => SLC2A1; VEGFA group (VEGFA, VEGFB, PGF, VEGFD, VEGFC); PDGFB; TGFB1/TGFB2/TGFB3; TGFA
HIF1A/EPAS1 --- ARNT/ARNT2; EP300/120620322 [EP300]
the complex of ELOB + ELOC + VHL + CUL2 + RBX1 -/- HIF1A/EPAS1
Acrolein -| KEAP1
KEAP1 -| NFE2L2
NFE2L2 => HMOX1; NQO1; GSTM3 group (GSTM3, GSTA4, GSTT2B, GSTO1, MGST2, MGST1, 120584995 [GST], 120590069 [GST], 120590071 [GST], 120590073 [GST], 120594865 [GST], 120608933 [GST], 120583786 [GSTP], 120584749 [GSTP], 120584750 [GSTP], 120619747 [GSTP]); TXNRD3/TXNRD2/TXNRD1
4-Hydroxynonenal -| KEAP1
Superoxide -| KEAP1
Hydrogen peroxide -| KEAP1
Hydroperoxyl radical -| KEAP1
Hydroxyl radical -| KEAP1
FASLG -> FAS
FAS -> FADD
FADD -> CASP8
CASP8 -> BID
BID ..> 120597089 [CYC]/120602359 [CYC]
120597089 [CYC]/120602359 [CYC] -> CASP9
120597089 [CYC]/120602359 [CYC] --- APAF1
CASP9 -> CASP3/CASP7
TGFB1/TGFB2/TGFB3 -> the complex of TGFBR1 + TGFBR2
the complex of TGFBR1 + TGFBR2 -/- SMAD2/SMAD3
SMAD2/SMAD3 --- SMAD4
CASP3 -> DCC
DCC -/- the complex of CASP9 + APPL1
the complex of CASP9 + APPL1 -/- CASP3
KIF7 --- SUFU
Nitric oxide -| KEAP1
BCL2L1 -| BAX; BAK1
BAK1 -> 120597089 [CYC]/120602359 [CYC]
BAX -> 120597089 [CYC]/120602359 [CYC]
PMAIP1 -| BCL2
BCL2 -| BAX
BAD -| BCL2
BBC3 -| BCL2
BCL2L11 -| BCL2
MECOM -> the complex of CTBP2/CTBP1 + HDAC1/HDAC2
WNT1 group -> the complex of FZD7 group (FZD7, FZD1, FZD2, FZD3, FZD4, FZD5, FZD8, FZD6, FZD9, FZD10) + LRP5/LRP6
the complex of FZD7 group + LRP5/LRP6 -> DVL2/DVL3/DVL1
DVL2/DVL3/DVL1 -| GSK3B
GSK3B -/- CTNNB1
CTNNB1 -> TCF7 group (TCF7, TCF7L1, TCF7L2, LEF1)
TCF7 group => BIRC5; MYC; CCND1
F2 -> F2R group (F2R, F2RL3, LPAR1, LPAR2, LPAR3, LPAR5, LPAR6, AGTR1); CXCR4
AGT -> F2R group; CXCR4
FRAT1/FRAT2 --- DVL2/DVL3/DVL1
RUNX1/MECOM -> the complex of CTBP2/CTBP1 + HDAC1/HDAC2
Prostaglandin E2 -> PTGER1 group (PTGER1, PTGER2, PTGER3, PTGER4)
CXCL12 -> CXCR4
1-Acyl-sn-glycerol 3-phosphate -> F2R group; CXCR4
120617114 [CDKN2A] -/- MDM2
MDM2 -| TP53
TP53 -/- CDKN1A; GADD45A/GADD45B/GADD45G; BAK1; POLK; BAX; DDB2
CDKN1A -| the complex of CCND1/CCND2/CCND3 + CDK4/CDK6
the complex of CCND1/CCND2/CCND3 + CDK4/CDK6 phosphorylates RB1
RB1 -+- E2F1 group (E2F1, E2F2, E2F3, 120596257 [transcription factor E2F2])
COL4A4 group (COL4A4, COL4A3, COL4A2, COL4A1, COL4A5, COL4A6, LAMA1, LAMA2, LAMA3, LAMA5, LAMA4, LAMB1, LAMB2, LAMB3, LAMB4, LAMC1, LAMC2, LAMC3, FN1) -> the complex of ITGB1 + ITGA2 group (ITGA2, ITGA2B, ITGA3, ITGA6, ITGAV)
the complex of ITGB1 + ITGA2 group -> PTK2
PTK2 -> PIK3CB group (PIK3CB, PIK3CD, PIK3CA, PIK3R2, PIK3R1, 120620206 [PIK3R1_2_3])
PIK3CB group -> Phosphatidylinositol-3,4,5-trisphosphate
Phosphatidylinositol-3,4,5-trisphosphate -> AKT2/AKT1/AKT3
AKT2/AKT1/AKT3 -| GSK3B; CASP9; BAD; FOXO1; CDKN1B; CDKN1A (phosphorylation)
AKT2/AKT1/AKT3 -> CHUK/IKBKB/IKBKG; MTOR; MDM2 (phosphorylation)
CHUK/IKBKB/IKBKG phosphorylates NFKBIA
NFKBIA -+- NFKB1/NFKB2/RELA
NFKB1/NFKB2/RELA => PTGS2; NOS2; BCL2; BIRC3 group (BIRC3, BIRC2, BIRC7, 120612220 [XIAP]); BCL2L1; TRAF1 group (TRAF1, TRAF2, TRAF3, TRAF4, TRAF5, TRAF6); CCND1
MTOR -> RPS6KB2/RPS6KB1 (phosphorylation)
BAD -| BCL2L1
F2 -> BDKRB1 group (BDKRB1, BDKRB2, EDNRA, EDNRB)
BDKRB1 group -> GNAQ/GNA11
GNAQ/GNA11 -> PLCB2 group (PLCB2, PLCB3, PLCB4, PLCB1)
PLCB2 group -> D-myo-Inositol 1,4,5-trisphosphate; Diacylglycerol; Calcium cation
Calcium cation -> RASGRP1 group (RASGRP1, RASGRP2, RASGRP3, RASGRP4)
RASGRP1 group -> KRAS/HRAS/NRAS
KRAS/HRAS/NRAS -> ARAF/BRAF/RAF1; PIK3CB group; RASSF1; RALGDS
ARAF/BRAF/RAF1 -> MAP2K1/MAP2K2 (phosphorylation)
MAP2K1/MAP2K2 -> MAPK1/MAPK3 (phosphorylation)
MAPK1/MAPK3 -> JUN; FOS; MYC; ETS1; RPS6KA5 (phosphorylation)
MYC => VEGFA group; CXCL8; MMP2/MMP9; CCND1; CDK4
FOS => VEGFA group; CXCL8; MMP2/MMP9; CCND1; CDK4
JUN => VEGFA group; CXCL8; MMP2/MMP9; CCND1; CDK4
RPS6KA5 => MYC
ETS1 => VEGFA group; MMP2/MMP9; CXCL8; CCND1; CDK4
RASSF1 -/- STK4; CCND1
RALGDS -> RALA/RALB; RAC1 group (RAC1, RAC2, RAC3, RHOA)
RAC1 group ..> MAPK10/MAPK8/MAPK9
RALA/RALB -> RALBP1; PLD1/PLD2
PLD1/PLD2 -> Phosphatidate
RALBP1 -| CDC42 group (CDC42, RAC1, RAC2, RAC3)
Diacylglycerol -> PRKCA/PRKCB/PRKCG; RASGRP1 group
KNG1 -> BDKRB1 group
EDN1 -> BDKRB1 group
BCR/ABL1 -> 120611099 [STAT5A]/120611100 [STAT5B]; GRB2
BCR/ABL1 -> the complex of CRKL group (CRKL, CRK, 120609335 [CRK], 120614038 [CRK]) + CBL + CRKL group (phosphorylation)
the complex of CRKL group + CBL -> PIK3CB group
120611099 [STAT5A]/120611100 [STAT5B] => BCL2L1; PIM1/PIM2
GRB2 -> SOS2/SOS1
SOS2/SOS1 -> KRAS/HRAS/NRAS
PTEN -/- Phosphatidylinositol-3,4,5-trisphosphate
NKX3-1 -/- AKT2/AKT1/AKT3
120617114 [CDKN2A] -/- the complex of CCND1/CCND2/CCND3 + CDK4/CDK6
TERT -> DNA
the complex of MYC + MAX -| ZBTB17
the complex of MYC + MAX => CKS1B/CKS2/120581724 [CKS1]
ZBTB17 => CDKN2B
CDKN2B -| the complex of CCND1/CCND2/CCND3 + CDK4/CDK6
CKS1B/CKS2/120581724 [CKS1] -> the complex of SKP2 + SKP1/CUL1/RBX1
the complex of SKP2 + SKP1/CUL1/RBX1 -| CDKN1B
CDKN1B -| the complex of CDK2 + CCNE2/CCNE1
the complex of CDK2 + CCNE2/CCNE1 phosphorylates RB1
AGT -> BDKRB1 group
IL2 group (IL2, IL4, IL5, IL6, IL7, IL12A, IL12B, IL23A, EPO, IFNG, 120616659 [IL3], 120589528 [IFNA], 120589531 [IFNA], 120605312 [IFNA], 120606426 [IFNA], 120617124 [IFNA]) -> IL2RA group (IL2RA, IL2RB, IL2RG, IL3RA, CSF2RB, IL5RA, IL6R, IL6ST, IL7R, IL12RB1, IL12RB2, IL13RA1, IL15RA, IL23R, EPOR, IFNAR1, IFNAR2, IFNGR1, IFNGR2, 120620155 [IL4R])
IL2RA group -> JAK1/JAK2/JAK3
JAK1/JAK2/JAK3 -> STAT3; STAT1; 120611099 [STAT5A]/120611100 [STAT5B]; STAT2/STAT4/STAT6 (phosphorylation)
STAT3 => VEGFA group
STAT1 => VEGFA group
TGFA -> EGFR
EGFR -> PIK3CB group; JAK1/JAK2/JAK3; PLCG1/PLCG2
PLCG1/PLCG2 -> Diacylglycerol; Calcium cation
PRKCA/PRKCB/PRKCG -> ARAF/BRAF/RAF1; ELK1
PRKCA/PRKCB/PRKCG ..> KRAS/HRAS/NRAS
Calcium cation -> PRKCA/PRKCB/PRKCG; CALML4 group (CALML4, CALM3, CALM1, CALM2, 120608993 [CALM])
CALML4 group -> CAMK2A group (CAMK2A, CAMK2D, CAMK2B, CAMK2G)
CAMK2A group -> KRAS/HRAS/NRAS (indirect effect)
PDGFA/PDGFB -> PDGFRA/PDGFRB
PDGFRA/PDGFRB -> PLCG1/PLCG2; GRB2; PIK3CB group
IGF1/IGF2 -> IGF1R
IGF1R -> PLCG1/PLCG2; GRB2; PIK3CB group
KITLG -> KIT
KIT -> PIK3CB group; GRB2
FLT3LG -> FLT3
FLT3 -> PIK3CB group; GRB2
EGF -> EGFR
ERBB2 -> PIK3CB group; JAK1/JAK2/JAK3
EML4/ALK -> JAK1/JAK2/JAK3; PIK3CB group
EML4/ALK -> KRAS/HRAS/NRAS (indirect effect)
RASSF5 --- RASSF1
HGF -> MET
MET -> GRB2
FGF1 group (FGF1, FGF2, FGF22, FGF20, FGF4, FGF5, FGF16, FGF9, FGF17, FGF6, FGF8, FGF10, FGF18, FGF7, FGF19, FGF21, FGF23) -> FGFR1 group (FGFR1, FGFR2, FGFR3, FGFR4)
FGFR1 group -> GRB2
NTRK1 group (NTRK1, TPM3, TPM1, TPR, TFG) ..> KRAS/HRAS/NRAS
RET/CCDC6/NCOA4 ..> KRAS/HRAS/NRAS
RASSF1 -/- KRAS/HRAS/NRAS
DAPK2 group (DAPK2, DAPK3, 120612929 [DAPK], 120612968 [DAPK]) -/- MAPK1/MAPK3
PAX8/PPARG --- RXRA/RXRB/RXRG
Estradiol-17beta --- the complex of NCOA1/NCOA3 + FOS/JUN/SP1 + ESR1/ESR2
the complex of NCOA1/NCOA3 + FOS/JUN/SP1 + ESR1/ESR2 => CCND1; MYC; PPARD
ZBTB16/RARA => 120611123 [JUP]; CCNA1/CCNA2
120611123 [JUP] => PPARD; MYC; CCND1
120611123 [JUP] --- TCF7 group
PML/RARA -| SPI1
PML/RARA => 120611123 [JUP]; CCNA1/CCNA2
SPI1 -/- CSF3R; CSF2RA; CSF1R
RUNX1/RUNX1T1 -| SPI1; CEBPA
RUNX1/RUNX1T1 => 120611123 [JUP]
RUNX1/RUNX1T1 -/- CSF1R
CEBPA -/- CSF3R; IL6; E2F1 group; MYC
RUNX1 -/- CSF1R
EML4/ALK -> PLCG1/PLCG2
Retinoate/9-cis-Retinoic acid -/- the complex of RARB + RXRA/RXRB/RXRG
Estradiol-17beta --- ESR1/ESR2

## Genes
WNT2B (120585033): protein Wnt-2b isoform X1 [K00182]
WNT2 (120601108): protein Wnt-2 [K00182]
WNT3 (120589261): proto-oncogene Wnt-3 [K00312]
WNT3A (120616644): protein Wnt-3a [K00312]
NQO1 (120593900): NAD(P)H dehydrogenase (quinone) [K00355; EC 1.6.5.2]
WNT4 (120596198): protein Wnt-4 [K00408]
WNT5A (120606289): protein Wnt-5a isoform X1 [K00444]
WNT5B (120607346): protein Wnt-5b isoform X1 [K00444]
WNT6 (120587668): protein Wnt-6 isoform X1 [K00445]
HMOX1 (120614886): heme oxygenase 1 [K00510; EC 1.14.14.18]
WNT7B (120602874): protein Wnt-7b isoform X1 [K00572]
WNT7A (120613810): protein Wnt-7a isoform X1 [K00572]
WNT8A (120581156): protein Wnt-8a isoform X1 [K00714]
WNT8B (120608938): protein Wnt-8b [K00714]
120584995: glutathione S-transferase Mu 1 isoform X1 [K00799; EC 2.5.1.18]
GSTM3 (120584996): glutathione S-transferase Mu 3 [K00799; EC 2.5.1.18]
120590069: glutathione S-transferase theta-4-like [K00799; EC 2.5.1.18]
120590071: glutathione S-transferase theta-3-like isoform X1 [K00799; EC 2.5.1.18]
120590073: glutathione S-transferase theta-1 isoform X1 [K00799; EC 2.5.1.18]
GSTA4 (120594775): glutathione S-transferase A4 [K00799; EC 2.5.1.18]
120594865: glutathione S-transferase A5-like isoform X1 [K00799; EC 2.5.1.18]
GSTT2B (120606864): glutathione S-transferase theta-2B isoform X1 [K00799; EC 2.5.1.18]
120608933: glutathione S-transferase omega-2-like [K00799; EC 2.5.1.18]
GSTO1 (120609119): glutathione S-transferase omega-1 [K00799; EC 2.5.1.18]
MGST2 (120613220): microsomal glutathione S-transferase 2 [K00799; EC 2.5.1.18]
MGST1 (120618397): microsomal glutathione S-transferase 1 [K00799; EC 2.5.1.18]
PIK3CB (120582132): phosphatidylinositol 4,5-bisphosphate 3-kinase catalytic subunit beta isoform isoform X1 [K00922; EC 2.7.1.153]
PIK3CD (120585845): LOW QUALITY PROTEIN: phosphatidylinositol 4,5-bisphosphate 3-kinase catalytic subunit delta isoform [K00922; EC 2.7.1.153]
PIK3CA (120596984): LOW QUALITY PROTEIN: phosphatidylinositol 4,5-bisphosphate 3-kinase catalytic subunit alpha isoform [K00922; EC 2.7.1.153]
WNT9B (120589260): protein Wnt-9b [K01064]
WNT9A (120616643): protein Wnt-9a isoform X1 [K01064]
PTEN (120609356): phosphatidylinositol 3,4,5-trisphosphate 3-phosphatase and dual-specificity protein phosphatase PTEN isoform X1 [K01110; EC 3.1.3.16, 3.1.3.48, 3.1.3.67]
PLD1 (120604387): phospholipase D1 isoform X1 [K01115; EC 3.1.4.4]
PLD2 (120607875): phospholipase D2 isoform X1 [K01115; EC 3.1.4.4]
PLCG1 (120603668): 1-phosphatidylinositol 4,5-bisphosphate phosphodiesterase gamma-1 isoform X1 [K01116; EC 3.1.4.11]
F2 (120606951): prothrombin [K01313; EC 3.4.21.5]
WNT10A (120587739): protein Wnt-10a [K01357]
WNT10B (120618208): protein Wnt-10b [K01357]
WNT11 (120590369): protein Wnt-11 [K01384]
MMP2 (120617290): matrix metalloproteinase-2 (gelatinase A) [K01398; EC 3.4.24.24]
MMP9 (120603391): matrix metalloproteinase-9 [K01403; EC 3.4.24.35]
WNT16 (120601159): protein Wnt-16 [K01558]
FH (120619061): fumarate hydratase, mitochondrial isoform X1 [K01679; EC 4.2.1.2]
APAF1 (120611595): apoptotic protease-activating factor 1 [K02084]
APC2 (120583698): adenomatous polyposis coli protein 2 isoform X1 [K02085]
APC (120590819): adenomatous polyposis coli protein isoform X1 [K02085]
CDK4 (120604974): cyclin-dependent kinase 4 isoform X1 [K02089; EC 2.7.11.22]
CDK6 (120615024): cyclin-dependent kinase 6 [K02091; EC 2.7.11.22]
CTNNB1 (120582202): catenin beta-1 [K02105]
AXIN1 (120620161): axin-1 isoform X1 [K02157]
BAD (120600645): bcl2-associated agonist of cell death [K02158]
BAX (120606950): apoptosis regulator BAX isoform X1 [K02159]
BCL2 (120584396): apoptosis regulator Bcl-2 [K02161]
CALML4 (120604475): calmodulin-like protein 4 isoform X1 [K02183]
120608993: calmodulin-alpha-like isoform X1 [K02183]
CALM3 (120617886): calmodulin-3 [K02183]
CALM1 (120619605): calmodulin-1 [K02183]
CALM2 (120621675): calmodulin-2 isoform X1 [K02183]
CASP3 (120618435): caspase-3 isoform X1 [K02187; EC 3.4.22.56]
CDK2 (120604889): cyclin-dependent kinase 2 isoform X1 [K02206; EC 2.7.11.22]
120581724: cyclin-dependent kinase regulatory subunit CKS1 [K02219]
CKS1B (120592215): cyclin-dependent kinase regulatory subunit CKS1 [K02219]
CKS2 (120594144): cyclin-dependent kinase regulatory subunit CKS1 [K02219]
FZD2 (120589224): frizzled-2 [K02235]
FZD3 (120613253): frizzled-3 isoform X1 [K02329]
DVL2 (120589630): segment polarity protein dishevelled homolog DVL-2 isoform X1 [K02353]
DVL3 (120593039): LOW QUALITY PROTEIN: segment polarity protein dishevelled homolog DVL-3 [K02353]
DVL1 (120614091): segment polarity protein dishevelled homolog DVL-1 isoform X1 [K02353]
FZD4 (120590461): frizzled-4 [K02354]
FADD (120584707): FAS-associated death domain protein [K02373]
FZD5 (120587587): frizzled-5 [K02375]
FZD8 (120593264): frizzled-8 [K02375]
FZD6 (120595684): frizzled-6 [K02376]
FZD7 (120587540): frizzled-7 [K02432]
FZD1 (120615046): frizzled-1 [K02432]
NFKB1 (120591230): nuclear factor NF-kappa-B p105 subunit isoform X1 [K02580]
NOTCH1 (120599821): neurogenic locus notch homolog protein 1 [K02599]
TCF7 (120581289): transcription factor 7 isoform X1 [K02620]
PIK3R2 (120606549): phosphatidylinositol 3-kinase regulatory subunit beta [K02649]
PIK3R1 (120608247): phosphatidylinositol 3-kinase regulatory subunit alpha isoform X1 [K02649]
120620206: phosphoinositide-3-kinase regulatory subunit alpha/beta/delta [K02649]
PRKCA (120600384): protein kinase C alpha type [K02677; EC 2.7.11.13]
ETS1 (120610430): protein C-ets-1 isoform X1 [K02678]
HRAS (120584662): GTPase HRas isoform X1 [K02833]
FZD9 (120591641): frizzled-9 [K02842]
FZD10 (120615989): frizzled-10 [K02842]
LRP5 (120584733): LOW QUALITY PROTEIN: low-density lipoprotein receptor-related protein 5 [K03068]
LRP6 (120613720): low-density lipoprotein receptor-related protein 6 [K03068]
FRAT1 (120609253): proto-oncogene FRAT1 [K03069]
GSK3B (120586669): glycogen synthase kinase-3 beta isoform X1 [K03083; EC 2.7.11.26]
SKP1 (120581290): S-phase kinase-associated protein 1 [K03094]
FRAT2 (120609254): GSK-3-binding protein FRAT2 [K03096]
SOS2 (120604448): son of sevenless homolog 2 [K03099]
SOS1 (120621751): son of sevenless homolog 1 isoform X1 [K03099]
TRAF1 (120605773): TNF receptor-associated factor 1 [K03172]
TRAF2 (120599784): TNF receptor-associated factor 2 isoform X1 [K03173; EC 2.3.2.27]
TRAF3 (120619723): TNF receptor-associated factor 3 isoform X1 [K03174]
TRAF6 (120606104): TNF receptor-associated factor 6 [K03175; EC 2.3.2.27]
NTRK1 (120606120): high affinity nerve growth factor receptor isoform X1 [K03176; EC 2.7.10.1]
WNT1 (120618559): proto-oncogene Wnt-1 [K03209]
CUL1 (120601485): cullin-1 [K03347]
POLK (120598501): DNA polymerase kappa isoform X1 [K03511; EC 2.7.7.7]
RBX1 (120602973): E3 ubiquitin-protein ligase RBX1 [K03868; EC 2.3.2.32]
CUL2 (120584130): cullin-2 isoform X1 [K03870]
VHL (120621453): von Hippel-Lindau disease tumor suppressor isoform X1 [K03871]
ELOC (120585508): elongin-C [K03872]
ELOB (120620288): elongin-B [K03873]
SKP2 (120586194): S-phase kinase-associated protein 2 isoform X1 [K03875]
KNG1 (120592907): kininogen-1 [K03898]
F2R (120598929): proteinase-activated receptor 1 [K03914]
BDKRB1 (120619670): bradykinin receptor B1 [K03915]
BDKRB2 (120619666): B2 bradykinin receptor [K03916]
HSP90AB1 (120596182): heat shock protein HSP 90-beta [K04079]
HSP90AA1 (120619712): heat shock protein HSP 90-alpha [K04079]
AGTR1 (120593730): type-1 angiotensin II receptor [K04166]
CXCR4 (120611948): C-X-C chemokine receptor type 4 [K04189]
EDNRA (120613316): endothelin-1 receptor [K04197]
EDNRB (120621524): endothelin receptor type B [K04198]
F2RL3 (120606506): coagulation factor II (thrombin) receptor-like 3 [K04236]
PTGER1 (120618474): prostaglandin E receptor 1 [K04258]
PTGER2 (120604427): prostaglandin E2 receptor EP2 subtype [K04259]
PTGER3 (120583221): prostaglandin E2 receptor EP3 subtype isoform X1 [K04260]
PTGER4 (120586164): prostaglandin E2 receptor EP4 subtype [K04261]
LPAR6 (120583849): lysophosphatidic acid receptor 6 [K04273]
LPAR1 (120608747): lysophosphatidic acid receptor 1 isoform X1 [K04289]
LPAR2 (120606604): lysophosphatidic acid receptor 2 [K04291]
LPAR3 (120583282): lysophosphatidic acid receptor 3 isoform X1 [K04294]
PRKACB (120583269): cAMP-dependent protein kinase catalytic subunit beta isoform X1 [K04345; EC 2.7.11.11]
PRKACA (120618485): cAMP-dependent protein kinase catalytic subunit alpha [K04345; EC 2.7.11.11]
GNA12 (120615752): guanine nucleotide-binding protein subunit alpha-12 isoform X1 [K04346]
GNG12 (120583204): guanine nucleotide-binding protein G(I)/G(S)/G(O) subunit gamma-12 [K04347]
GNG14 (120618548): putative guanine nucleotide-binding protein G(I)/G(S)/G(O) subunit gamma-14 [K04347]
RASGRP1 (120587204): RAS guanyl-releasing protein 1 isoform X1 [K04350]
EGF (120591156): pro-epidermal growth factor [K04357]
FGF22 (120583667): fibroblast growth factor 22 [K04358]
FGF20 (120583832): fibroblast growth factor 20 [K04358]
FGF4 (120584645): fibroblast growth factor 4 [K04358]
FGF5 (120588259): fibroblast growth factor 5 [K04358]
FGF16 (120591936): fibroblast growth factor 16 [K04358]
FGF9 (120602936): fibroblast growth factor 9 [K04358]
FGF17 (120606452): fibroblast growth factor 17 isoform X1 [K04358]
FGF6 (120607305): fibroblast growth factor 6 [K04358]
FGF8 (120609690): fibroblast growth factor 8 isoform X1 [K04358]
FGF10 (120614279): fibroblast growth factor 10 [K04358]
FGF18 (120614873): fibroblast growth factor 18 [K04358]
FGF7 (120623126): fibroblast growth factor 7 [K04358]
PDGFA (120615920): platelet-derived growth factor subunit A isoform X1 [K04359]
EGFR (120602477): epidermal growth factor receptor [K04361; EC 2.7.10.1]
FGFR1 (120595650): fibroblast growth factor receptor 1 isoform X1 [K04362; EC 2.7.10.1]
PDGFRA (120588066): platelet-derived growth factor receptor alpha isoform X1 [K04363; EC 2.7.10.1]
GRB2 (120600272): growth factor receptor-bound protein 2 [K04364]
BRAF (120601203): serine/threonine-protein kinase B-raf isoform X1 [K04365; EC 2.7.11.1]
RAF1 (120621476): RAF proto-oncogene serine/threonine-protein kinase isoform X1 [K04366; EC 2.7.11.1]
MAP2K1 (120604492): dual specificity mitogen-activated protein kinase kinase 1 isoform X1 [K04368; EC 2.7.12.2]
MAP2K2 (120615382): dual specificity mitogen-activated protein kinase kinase 2 isoform X1 [K04369; EC 2.7.12.2]
MAPK1 (120606851): mitogen-activated protein kinase 1 isoform X1 [K04371; EC 2.7.11.24]
MAPK3 (120620121): LOW QUALITY PROTEIN: mitogen-activated protein kinase 3 [K04371; EC 2.7.11.24]
ELK1 (120605522): ETS domain-containing protein Elk-1 [K04375]
MYC (120595433): myc proto-oncogene protein [K04377]
FOS (120619517): proto-oncogene c-Fos [K04379]
AXIN2 (120600021): LOW QUALITY PROTEIN: axin-2 [K04385]
TGFBR2 (120586804): TGF-beta receptor type-2 [K04388; EC 2.7.11.30]
FASLG (120617668): tumor necrosis factor ligand superfamily member 6 [K04389]
FAS (120609345): tumor necrosis factor receptor superfamily member 6 isoform X1 [K04390]
RAC1 (120616613): ras-related C3 botulinum toxin substrate 1 isoform X1 [K04392]
CDC42 (120596202): cell division control protein 42 homolog isoform X1 [K04393]
CASP7 (120609077): caspase-7 isoform X1 [K04397; EC 3.4.22.60]
CASP8 (120587528): caspase-8 [K04398; EC 3.4.22.61]
CASP9 (120585783): caspase-9 [K04399; EC 3.4.22.62]
GADD45A (120583203): growth arrest and DNA damage-inducible protein GADD45 alpha [K04402]
GADD45B (120583737): growth arrest and DNA damage-inducible protein GADD45 beta [K04402]
GADD45G (120594128): growth arrest and DNA damage-inducible protein GADD45 gamma [K04402]
STK4 (120603711): serine/threonine-protein kinase 4 isoform X1 [K04411]
CRKL (120606834): crk-like protein [K04438]
120609335: C-crk adapter molecule crk [K04438]
120614038: C-crk adapter molecule crk [K04438]
CRK (120621033): adapter molecule crk isoform X1 [K04438]
MAPK10 (120588349): mitogen-activated protein kinase 10 isoform X1 [K04440; EC 2.7.11.24]
MAPK8 (120609636): mitogen-activated protein kinase 8 isoform X1 [K04440; EC 2.7.11.24]
MAPK9 (120616614): mitogen-activated protein kinase 9 isoform X1 [K04440; EC 2.7.11.24]
RPS6KA5 (120619775): ribosomal protein S6 kinase alpha-5 [K04445; EC 2.7.11.1]
JAK2 (120619063): tyrosine-protein kinase JAK2 [K04447; EC 2.7.10.2]
JUN (120621837): transcription factor AP-1 [K04448]
TP53 (120589680): cellular tumor antigen p53 isoform X1 [K04451]
MAX (120612751): protein max isoform X1 [K04453]
AKT2 (120595669): RAC-beta serine/threonine-protein kinase isoform X1 [K04456; EC 2.7.11.1]
AKT1 (120613959): RAC-alpha serine/threonine-protein kinase isoform X1 [K04456; EC 2.7.11.1]
AKT3 (120619079): RAC-gamma serine/threonine-protein kinase isoform X1 [K04456; EC 2.7.11.1]
MECOM (120598778): histone-lysine N-methyltransferase MECOM isoform X1 [K04462; EC 2.1.1.367]
CHUK (120609204): inhibitor of nuclear factor kappa-B kinase subunit alpha isoform X1 [K04467; EC 2.7.11.10]
NFKB2 (120609155): nuclear factor NF-kappa-B p100 subunit isoform X1 [K04469]
RAD51 (120587178): DNA repair protein RAD51 [K04482]
TCF7L1 (120594603): transcription factor 7-like 1 [K04490]
TCF7L2 (120609085): transcription factor 7-like 2 isoform X1 [K04491]
LEF1 (120591231): lymphoid enhancer-binding factor 1 isoform X1 [K04492]
CTBP2 (120581276): C-terminal-binding protein 2 [K04496; EC 1.1.1.428]
CTBP1 (120582922): C-terminal-binding protein 1 isoform X1 [K04496; EC 1.1.1.428]
EP300 (120602971): histone acetyltransferase p300 isoform X1 [K04498; EC 2.3.1.48]
120620322: LOW QUALITY PROTEIN: CREB-binding protein [K04498; EC 2.3.1.48]
SMAD2 (120585764): mothers against decapentaplegic homolog 2 isoform X1 [K04500]
SMAD4 (120585140): mothers against decapentaplegic homolog 4 [K04501]
CCND1 (120584714): G1/S-specific cyclin-D1 [K04503]
PPARD (120597702): peroxisome proliferator-activated receptor delta isoform X1 [K04504]
RHOA (120582355): transforming protein RhoA [K04513]
ROCK1 (120587763): rho-associated protein kinase 1 isoform X1 [K04514; EC 2.7.11.39]

Name of this pathway: Pathways in cancer - Pteropus vampyrus (Indian flying fox)
KEGG pathway pgig05200
Class: Human Diseases > Cancer: overview
